One subsystem of 1207470.4 (emmamglass/PATHGENN), a genome-scale metabolic model of Streptococcus pyogenes M1 476: 7 reactions and 11 genes.
The model file names no subsystems; reactions are grouped by the subsystem or pathway that their identifiers have in BiGG, VMH, KEGG or MetaCyc, so a group may be only a fragment of its pathway.
Identifiers like spy:SPy_0933 are KEGG genes, often of other species, which seem to stand in for this genome's matching genes.

1. Dttp:Alpha-D-Glucose-1-Phosphate Thymidylyltransferase, EC 2.7.7.24
   Glucose-1-phosphate + TTP <=> dTDPglucose + PPi  (cytosol)
   Genes: spy:SPy_0933

2. Dtdp-Glucose 4,6-Dehydratase, EC 4.2.1.46
   dTDPglucose => H2O + dTDP-4-oxo-6-deoxy-D-glucose  (cytosol)
   Genes: spz:M5005_Spy0736

3. dTDP-4-dehydro-6-deoxy-D-glucose 3,5-epimerase, EC 5.1.3.13
   dTDP-4-oxo-6-deoxy-D-glucose <=> dTDP-4-oxo-L-rhamnose  (cytosol)
   Genes: spy:SPy_0935

4. Dtdp-4-Dehydrorhamnose Reductase, EC 1.1.1.133
   NADPH + H+ + dTDP-4-oxo-L-rhamnose <=> dTDP-rhamnose + NADP  (cytosol)
   Genes: spy:SPy_0784

5. Hexokinase, EC 2.7.1.1, 2.7.1.2
   D-Glucose + ATP <=> ADP + H+ + D-glucose-6-phosphate  (cytosol)
   Genes: pnr:AT302_01195 or fmo:C4N19_01680 or spy:SPy_1529 or ljo:LJ_0195 or myl:C3E77_01360

6. Myo-Inositol-1(Or 4)-Monophosphatase, EC 3.1.3.25
   Inositol 3-phosphate + H2O => Phosphate + L-Inositol  (cytosol)
   Genes: spy:SPy_1247

7. myo-Inositol:NAD+ 2-oxidoreductase, EC 1.1.1.18
   L-Inositol + NAD <=> 2-Inosose + NADH + H+  (cytosol)
   Genes: mauu:NCTC10437_03750

Genes: mauu:NCTC10437_03750, spy:SPy_0933, pnr:AT302_01195, fmo:C4N19_01680, spy:SPy_1529, ljo:LJ_0195, myl:C3E77_01360, spy:SPy_0935, spy:SPy_1247, spz:M5005_Spy0736, spy:SPy_0784

Subsystem: Streptomycin biosynthesis